A KEGG organism pathway
Organism: Haemophilus influenzae Rd KW20 (serotype d) (Prokaryotes > Bacteria > other Gammaproteobacteria > Haemophilus)
Genes are placed on KEGG's reference pathway by orthology. The organism may not use every step.

[Reactions]
* Nitrate => Nitrite. Nitrite + Acceptor + H2O <=> Nitrate + Reduced acceptor (R00798, EC 1.7.99.-). Catalysed by nitrate reductase (cytochrome), electron transfer subunit: HI_0347.
* Nitrite => Ammonia. Ammonia + 2 H2O + 6 Ferricytochrome c <=> Nitrite + 6 Ferrocytochrome c + 6 H+ (R05712, EC 1.7.2.2). Catalysed by nitrite reductase (cytochrome c-552): HI_1069.

The pathway described above: Nitrogen cycle - Haemophilus influenzae Rd KW20 (serotype d)
KEGG pathway hin01310
Class: Pathway map
